Lactobacillus kunkeei DSM 12361 = ATCC 700308 (Tjmoutinho/Lactobacillus): Glutathione metabolism
Organism: Apilactobacillus kunkeei DSM 12361 = ATCC 700308
4 reactions and 3 genes.
The model file names no subsystems; reactions are grouped by the subsystem or pathway that their identifiers have in BiGG, VMH, KEGG or MetaCyc, so a group may be only a fragment of its pathway.

- H2O + Cys-Gly ⇌ Glycine + L-Cysteine in the cytosol. L-cysteinylglycine dipeptidase (EC 3.4.11.1, 3.4.11.2, 3.4.11.23), encoded by 1423768_._4_._peg_._918.
- L-Glutamate + Cys-Gly → H2O + GSH in the cytosol. glutathione gamma-glutamylaminopeptidase (EC 2.3.2.2, 3.4.19.13), no gene assigned.
- H2O2 + 2 GSH → 2 H2O + Oxidized glutathione in the cytosol. Glutathione:hydrogen-peroxide oxidoreductase (EC 1.11.1.9), encoded by 1423768_._4_._peg_._678 or 1423768_._4_._peg_._678.
- 2 GSH + H2S2O3 ⇌ H+ + Sulfite + Oxidized glutathione + H2S in the cytosol. Thiosulfate:thiol sulfurtransferase (EC 2.8.1.3), encoded by 1423768_._4_._peg_._441.